One subsystem of 386414.5 (emmamglass/ProbioticsAndWomensHealth), a genome-scale metabolic model of Hoylesella timonensis: 14 reactions and 16 genes.
The model file names no subsystems; reactions are grouped by the subsystem or pathway that their identifiers have in BiGG, VMH, KEGG or MetaCyc, so a group may be only a fragment of its pathway.
Identifiers like psl:Psta_4204 are KEGG genes, often of other species, which seem to stand in for this genome's matching genes.

1. D-Glucono-1,5-lactone lactonohydrolase, EC 3.1.1.17
   Gluconolactone + H2O <=> GLCN + H+  (cytosol)
   Genes: psl:Psta_4204 or add:HUW48_06260

2. Ribokinase, EC 2.7.1.15
   D-Ribose + ATP <=> ADP + H+ + ribose-5-phosphate  (cytosol)
   Genes: mbj:KQ51_01759

3. 5-phosphoribose isomerase, EC 5.3.1.6
   ribose-5-phosphate <=> D-Ribulose5-phosphate  (cytosol)
   Genes: peo:AS203_09150

4. Erythrose-4-Phosphate Epimerase, EC 5.1.3.1
   D-Ribulose5-phosphate <=> D-Xylulose5-phosphate  (cytosol)
   Genes: poc:NCTC13071_01928

5. Transketolase, EC 2.2.1.1
   D-Xylulose5-phosphate + alpha-D-Ribose 5-phosphate <=> Glyceraldehyde3-phosphate + Sedoheptulose7-phosphate  (cytosol)
   Genes: peo:AS203_09155

6. D-Fructose 6-phosphate:D-glyceraldehyde-3-phosphate glycolaldehyde transferase, EC 2.2.1.1
   D-Xylulose5-phosphate + D-Erythrose4-phosphate <=> Glyceraldehyde3-phosphate + 6-O-phosphonato-beta-D-fructofuranose  (cytosol)
   Genes: peo:AS203_09155

7. 2-Deoxy-D-Ribose-5-Phosphate Acetaldehyde-Lyase (D-Glyceraldehyde-3-Phosphate-Forming), EC 4.1.2.4
   deoxyribose-5-phosphate <=> Acetaldehyde + Glyceraldehyde3-phosphate  (cytosol)
   Genes: peo:AS203_11915

8. Phosphogluconate Dehydrogenase (Decarboxylating), EC 1.1.1.351, 1.1.1.44
   NADP + 6-Phospho-D-gluconate <=> NADPH + CO2 + D-Ribulose5-phosphate  (cytosol)
   Genes: bth:BT_1222

9. 5-phosphoribose pyrophosphorylase, EC 2.7.6.1
   ATP + ribose-5-phosphate <=> AMP + H+ + PRPP  (cytosol)
   Genes: lot:AXF11_05840 or pdt:Prede_0414

10. Deoxyribokinase, EC 2.7.1.15
   deoxyribose-5-phosphate + ADP + H+ <=> Thyminose + ATP  (cytosol)
   Genes: mbj:KQ51_01759

11. ATP:(R)-glycerate 2-phosphotransferase, EC 2.7.1.-, 2.7.1.165, 2.7.1.31
   Glycerate + ATP <=> 2-Phospho-D-glycerate + ADP + H+  (cytosol)
   Genes: caer:CSV91_07250

12. 6-phosphoglucose dehydrogenase, EC 1.1.1.49
   NADP + beta-D-Glucose 6-phosphate <=> NADPH + H+ + 6-phospho-D-glucono-1-5-lactone  (cytosol)
   Genes: bcae:A4V03_07030

13. 6-Phosphogluconolactonase, EC 3.1.1.31
   6-phospho-D-glucono-1-5-lactone + H2O <=> 6-Phospho-D-gluconate + H+  (cytosol)
   Genes: btho:Btheta7330_02852 or pro:HMPREF0669_01207

14. Phosphoglucomutase, EC 5.4.2.2, 5.4.2.7
   Ribose 1-phosphate <=> alpha-D-Ribose 5-phosphate  (cytosol)
   Genes: peo:AS203_07845 or salx:SALLE_v1c03860

Subsystem: Pentose phosphate pathway